Bacillus_subtilis_subsp._subtilis_str._168_SEED_model (yw595/SEED): Glycine, serine and threonine metabolism
Organism: Bacillus subtilis subsp. subtilis str. 168
20 reactions and 23 genes.
The model file names no subsystems; reactions are grouped by the subsystem or pathway that their identifiers have in BiGG, VMH, KEGG or MetaCyc, so a group may be only a fragment of its pathway.

- ATP + L-Aspartate + H+ ⇌ ADP + 4-Phospho-L-aspartate in the cytosol. ATP:L-aspartate 4-phosphotransferase (EC 2.7.2.4), encoded by (peg.380) or (peg.1679) or (peg.2850).
- NADPH + 4-Phospho-L-aspartate → NADP + Phosphate + L-Aspartate4-semialdehyde in the cytosol. L-Aspartate-4-semialdehyde:NADP+ oxidoreductase (phosphorylating) (EC 1.2.1.11), encoded by peg.1678.
- NADP + L-Homoserine ⇌ NADPH + H+ + L-Aspartate4-semialdehyde in the cytosol. L-Homoserine:NADP+ oxidoreductase (EC 1.1.1.3), encoded by peg.3232.
- H2O + Cystathionine → NH3 + L-Cysteine + 2-Oxobutyrate in the cytosol. L-Cystathionine Lysteine-lyase (deaminating) (EC 4.4.1.1), encoded by peg.2728.
- ATP + L-Homoserine ⇌ ADP + O-Phospho-L-homoserine in the cytosol. ATP:L-homoserine O-phosphotransferase (EC 2.7.1.39), encoded by peg.3230.
- H2O + O-Phospho-L-homoserine → Phosphate + H+ + L-Threonine in the cytosol. O-Phospho-L-homoserine phospho-lyase (adding water) (EC 4.2.99.2), encoded by peg.3231.
- NAD + L-Threonine ⇌ NADH + H+ + L-2-Amino-acetoacetate in the cytosol. L-Threonine:NAD+ oxidoreductase (EC 1.1.1.103), encoded by peg.1702.
- Acetyl-CoA + Glycine ⇌ CoA + L-2-Amino-acetoacetate in the cytosol. Succinyl-CoA:glycine C-succinyl-transferase(decarboxylating) (EC 2.3.1.37), encoded by peg.1703.
- L-Threonine → NH3 + 2-Oxobutyrate in the cytosol. L-threonine ammonia-lyase (EC 4.3.1.19), encoded by peg.2183.
- 2-Oxoglutarate + phosphoserine ⇌ L-Glutamate + 3-Phosphonooxypyruvate in the cytosol. 3-Phosphoserine:2-oxoglutarate aminotransferase (EC 2.6.1.52), encoded by peg.1002.
- NAD + 3-Phosphoglycerate ⇌ NADH + H+ + 3-Phosphonooxypyruvate in the cytosol. 3-Phospho-D-glycerate:NAD+ 2-oxidoreductase (EC 1.1.1.95), encoded by peg.2311.
- H2O + phosphoserine → Phosphate + L-Serine + H+ in the cytosol. L-O-Phosphoserine phosphohydrolase (EC 3.1.3.3), encoded by peg.474.
- H2O + Glycine + 5-10-Methylenetetrahydrofolate ⇌ L-Serine + Tetrahydrofolate in the cytosol. 5,10-Methylenetetrahydrofolate:glycine hydroxymethyltransferase (EC 2.1.2.1), encoded by peg.3697.
- L-Serine → NH3 + Pyruvate in the cytosol. L-serine ammonia-lyase (EC 4.3.1.15), encoded by peg.1587 and peg.1588.
- L-Serine + Indoleglycerol phosphate ⇌ H2O + L-Tryptophan + Glyceraldehyde3-phosphate in the cytosol. L-Serine hydro-lyase (adding indoleglycerol-phosphate) (EC 4.2.1.20), encoded by peg.2267 and BG10290.
- H2O + O2 + Sarcosine → H2O2 + Glycine + Formaldehyde in the cytosol. Sarcosine:oxygen oxidoreductase (demethylating) (EC 1.5.3.1), encoded by peg.1168.
- H2O + O2 + Glycine → NH3 + H2O2 + Glyoxalate in the cytosol. Aminoacetic acid:oxygen oxidoreductase (deaminating) (EC 1.4.3.3), encoded by peg.1168.
- D-Serine → NH3 + Pyruvate in the cytosol. D-serine ammonia-lyase (EC 4.3.1.18), encoded by peg.2382.
- ATP + Glycerate ⇌ ADP + 3-Phosphoglycerate in the cytosol. ATP:(R)-glycerate 3-phosphotransferase (EC 2.7.1.31), encoded by peg.4010.
- H2O + NAD + Betaine aldehyde ⇌ NADH + 2 H+ + BET in the cytosol. p-cumic alcohol:NAD+ oxidoreductase (EC 1.2.1.8), encoded by peg.3109.

Genes: peg.1678, peg.380, peg.1679, peg.2850, peg.2728, peg.3697, peg.1703, peg.1168, peg.3232, peg.3230, peg.2311, peg.1002, peg.474, peg.2382, peg.1587, peg.1588, peg.1702, peg.2183, peg.3231, peg.2267, BG10290, peg.4010, peg.3109